AGORA2 Escherichia coli NCCP15647: Transport, periplasmatic (part 3 of 5)
Organism: Escherichia coli NCCP15647
1159 reactions.

456. Etravarine Dihydroxylated (M4, M5, M6) diffusion extracellular to periplasm
   Etravarine Dihydroxylated (M4, M5, M6) [extracellular space] ⇌ Etravarine Dihydroxylated (M4, M5, M6) [periplasm]

457. Dihydroxyvoriconazole Glucuronide diffusion extracellular to periplasm
   Dihydroxyvoriconazole Glucuronide [extracellular space] ⇌ Dihydroxyvoriconazole Glucuronide [periplasm]

458. Glucuronate transport in via proton symport Dihydroxyvoriconazole Glucuronide, periplasmatic
   Dihydroxyvoriconazole Glucuronide [periplasm] + H+ [periplasm] → Dihydroxyvoriconazole Glucuronide [cytosol] + H+ [cytosol]

459. beta-glucuronidase reaction product export Dihydroxyvoriconazole, periplasmatic
   Dihydroxyvoriconazole [cytosol] → Dihydroxyvoriconazole [periplasm]

460. Dihydroxyvoriconazole diffusion extracellular to periplasm
   Dihydroxyvoriconazole [extracellular space] ⇌ Dihydroxyvoriconazole [periplasm]

461. 2-deoxy-D-ribose diffusion extracellular to periplasm
   2-deoxy-D-ribose [extracellular space] ⇌ 2-deoxy-D-ribose [periplasm]

462. Deoxyribose transport via ABC system, periplasmatic
   ATP [cytosol] + 2-deoxy-D-ribose [periplasm] + H2O [cytosol] → ADP [cytosol] + 2-deoxy-D-ribose [cytosol] + H+ [cytosol] + phosphate [cytosol]

463. Deoxyuridine diffusion extracellular to periplasm
   Deoxyuridine [extracellular space] ⇌ Deoxyuridine [periplasm]

464. deoxyuridine transport in via proton symport, periplasmatic
   Deoxyuridine [periplasm] + H+ [periplasm] → Deoxyuridine [cytosol] + H+ [cytosol]

465. Dextrorphan O-Glucuronide diffusion extracellular to periplasm
   Dextrorphan O-Glucuronide [extracellular space] ⇌ Dextrorphan O-Glucuronide [periplasm]

466. Glucuronate transport in via proton symport Dextrorphan O-Glucuronide, periplasmatic
   Dextrorphan O-Glucuronide [periplasm] + H+ [periplasm] → Dextrorphan O-Glucuronide [cytosol] + H+ [cytosol]

467. beta-glucuronidase reaction product export Dextrorphan, periplasmatic
   Dextrorphan [cytosol] → Dextrorphan [periplasm]

468. Dextrorphan diffusion extracellular to periplasm
   Dextrorphan [extracellular space] ⇌ Dextrorphan [periplasm]

469. Efavirenz Glucuronide diffusion extracellular to periplasm
   Efavirenz Glucuronide [extracellular space] ⇌ Efavirenz Glucuronide [periplasm]

470. Glucuronate transport in via proton symport Efavirenz Glucuronide, periplasmatic
   Efavirenz Glucuronide [periplasm] + H+ [periplasm] → Efavirenz Glucuronide [cytosol] + H+ [cytosol]

471. beta-glucuronidase reaction product export Efavirenz, periplasmatic
   Efavirenz [cytosol] → Efavirenz [periplasm]

472. Efavirenz diffusion extracellular to periplasm
   Efavirenz [extracellular space] ⇌ Efavirenz [periplasm]

473. Eltrombopag Glucuronide (M2) diffusion extracellular to periplasm
   Eltrombopag Glucuronide (M2) [extracellular space] ⇌ Eltrombopag Glucuronide (M2) [periplasm]

474. Glucuronate transport in via proton symport Eltrombopag Glucuronide (M2), periplasmatic
   Eltrombopag Glucuronide (M2) [periplasm] + H+ [periplasm] → Eltrombopag Glucuronide (M2) [cytosol] + H+ [cytosol]

475. Eltrombopag M3 (Glucuronide Conjugate) diffusion extracellular to periplasm
   Eltrombopag M3 (Glucuronide Conjugate) [extracellular space] ⇌ Eltrombopag M3 (Glucuronide Conjugate) [periplasm]

476. Glucuronate transport in via proton symport Eltrombopag M3 (Glucuronide Conjugate), periplasmatic
   Eltrombopag M3 (Glucuronide Conjugate) [periplasm] + H+ [periplasm] → Eltrombopag M3 (Glucuronide Conjugate) [cytosol] + H+ [cytosol]

477. Eltrombopag M4 (Glucuronide Conjugate) diffusion extracellular to periplasm
   Eltrombopag M4 (Glucuronide Conjugate) [extracellular space] ⇌ Eltrombopag M4 (Glucuronide Conjugate) [periplasm]

478. Glucuronate transport in via proton symport Eltrombopag M4 (Glucuronide Conjugate), periplasmatic
   Eltrombopag M4 (Glucuronide Conjugate) [periplasm] + H+ [periplasm] → Eltrombopag M4 (Glucuronide Conjugate) [cytosol] + H+ [cytosol]

479. beta-glucuronidase reaction product export Eltrombopag, periplasmatic
   Eltrombopag [cytosol] → Eltrombopag [periplasm]

480. Eltrombopag diffusion extracellular to periplasm
   Eltrombopag [extracellular space] ⇌ Eltrombopag [periplasm]

481. 17beta-estradiol 3-glucosiduronic acid diffusion extracellular to periplasm
   17beta-estradiol 3-glucosiduronic acid [extracellular space] ⇌ 17beta-estradiol 3-glucosiduronic acid [periplasm]

482. Glucuronate transport in via proton symport estradiol-17-glucuronide, periplasmatic
   17beta-estradiol 3-glucosiduronic acid [periplasm] + H+ [periplasm] → 17beta-estradiol 3-glucosiduronic acid [cytosol] + H+ [cytosol]

483. beta-glucuronidase reaction product export estradiol, periplasmatic
   Estradiol c [cytosol] → Estradiol c [periplasm]

484. estradiol diffusion extracellular to periplasm
   Estradiol c [extracellular space] ⇌ Estradiol c [periplasm]

485. 16-Glucuronide-estriol diffusion extracellular to periplasm
   16-Glucuronide-estriol [extracellular space] ⇌ 16-Glucuronide-estriol [periplasm]

486. Glucuronate transport in via proton symport estriol-16-glucuronide, periplasmatic
   16-Glucuronide-estriol [periplasm] + H+ [periplasm] → 16-Glucuronide-estriol [cytosol] + H+ [cytosol]

487. beta-glucuronidase reaction product export estriol, periplasmatic
   Estriol c [cytosol] → Estriol c [periplasm]

488. estriol diffusion extracellular to periplasm
   Estriol c [extracellular space] ⇌ Estriol c [periplasm]

489. estrone 3-glucosiduronic acid diffusion extracellular to periplasm
   estrone 3-glucosiduronic acid [extracellular space] ⇌ estrone 3-glucosiduronic acid [periplasm]

490. Glucuronate transport in via proton symport Estrone-3-glucuronide, periplasmatic
   estrone 3-glucosiduronic acid [periplasm] + H+ [periplasm] → estrone 3-glucosiduronic acid [cytosol] + H+ [cytosol]

491. estrone diffusion extracellular to periplasm
   Estrone cytosol [extracellular space] ⇌ Estrone cytosol [periplasm]

492. beta-glucuronidase reaction product export estrone, periplasmatic
   Estrone cytosol [cytosol] → Estrone cytosol [periplasm]

493. etha[c] diffusion extracellular to periplasm
   Ethanolamine [extracellular space] ⇌ Ethanolamine [periplasm]

494. Ethanolamine transport in via proton symport, periplasmatic
   Ethanolamine [periplasm] + H+ [periplasm] → Ethanolamine [cytosol] + H+ [cytosol]

495. ethanesulfonate diffusion extracellular to periplasm
   ethanesulfonate [extracellular space] ⇌ ethanesulfonate [periplasm]

496. ethanesulfonate transport via ABC system, periplasmatic
   ATP [cytosol] + ethanesulfonate [periplasm] + H2O [cytosol] → ADP [cytosol] + ethanesulfonate [cytosol] + H+ [cytosol] + phosphate [cytosol]

497. ethanol diffusion extracellular to periplasm
   Ethanol [extracellular space] ⇌ Ethanol [periplasm]

498. ethanol reversible transport via proton symport, periplasmatic
   Ethanol [periplasm] + H+ [periplasm] ⇌ Ethanol [cytosol] + H+ [cytosol]

499. Ezetimibe Glucuronide diffusion extracellular to periplasm
   Ezetimibe Glucuronide [extracellular space] ⇌ Ezetimibe Glucuronide [periplasm]

500. Glucuronate transport in via proton symport Ezetimibe Glucuronide, periplasmatic
   Ezetimibe Glucuronide [periplasm] + H+ [periplasm] → Ezetimibe Glucuronide [cytosol] + H+ [cytosol]

501. beta-glucuronidase reaction product export Ezetimibe, periplasmatic
   Ezetimibe [cytosol] → Ezetimibe [periplasm]

502. Ezetimibe diffusion extracellular to periplasm
   Ezetimibe [extracellular space] ⇌ Ezetimibe [periplasm]

503. formaldehyde diffusion extracellular to periplasm
   formaldehyde [extracellular space] ⇌ formaldehyde [periplasm]

504. Free Diffusion, periplasmatic
   formaldehyde [periplasm] ⇌ formaldehyde [cytosol]

505. 5-Fluorocytosine diffusion extracellular to periplasm
   5-Fluorocytosine [extracellular space] ⇌ 5-Fluorocytosine [periplasm]

506. 5-fluorocytosine transport via Faciliated Diffusion, periplasmatic
   5-Fluorocytosine [periplasm] ⇌ 5-Fluorocytosine [cytosol]

507. Fe2+ diffusion extracellular to periplasm
   Fe2+ [extracellular space] ⇌ Fe2+ [periplasm]

508. iron (II) transport via ABC system, periplasmatic
   ATP [cytosol] + Fe2+ [periplasm] + H2O [cytosol] → ADP [cytosol] + Fe2+ [cytosol] + H+ [cytosol] + phosphate [cytosol]

509. Fe3+ diffusion extracellular to periplasm
   Fe3+ [extracellular space] ⇌ Fe3+ [periplasm]

510. iron (III) transport via ABC system, periplasmatic, EC 3.6.3.30
   ATP [cytosol] + Fe3+ [periplasm] + H2O [cytosol] → ADP [cytosol] + Fe3+ [cytosol] + H+ [cytosol] + phosphate [cytosol]

511. iron III transport, periplasmatic
   Fe3+ [periplasm] → Fe3+ [cytosol]

512. Ferrichrome diffusion extracellular to periplasm
   Ferrichrome [extracellular space] ⇌ Ferrichrome [periplasm]

513. Ferrichrome transport via ABC module, periplasmatic, EC 3.6.3.34
   ATP [cytosol] + Ferrichrome [periplasm] + H2O [cytosol] → ADP [cytosol] + Ferrichrome [cytosol] + H+ [cytosol] + phosphate [cytosol]

514. Folate secretion, periplasmatic
   Folate [cytosol] → Folate [periplasm]

515. Folate diffusion extracellular to periplasm
   Folate [extracellular space] ⇌ Folate [periplasm]

516. Formate diffusion extracellular to periplasm
   Formate [extracellular space] ⇌ Formate [periplasm]

517. formate transport in via proton symport, periplasmatic
   Formate [periplasm] + H+ [periplasm] ⇌ Formate [cytosol] + H+ [cytosol]

518. D-Fructuronate diffusion extracellular to periplasm
   D-Fructuronate [extracellular space] ⇌ D-Fructuronate [periplasm]

519. D-fructuronate transport via proton symport, reversible, periplasmatic
   D-Fructuronate [periplasm] + H+ [periplasm] ⇌ D-Fructuronate [cytosol] + H+ [cytosol]

520. D-Fructose diffusion extracellular to periplasm
   D-Fructose [extracellular space] ⇌ D-Fructose [periplasm]

521. D-fructose transport via PEP:Pyr PTS, periplasmatic
   D-Fructose [periplasm] + Phosphoenolpyruvate [cytosol] → D-Fructose 1-phosphate [cytosol] + Pyruvate [cytosol]

522. L-Fucose 1-phosphate diffusion extracellular to periplasm
   L-Fucose 1-phosphate [extracellular space] ⇌ L-Fucose 1-phosphate [periplasm]

523. Fucose 1-phosphate transport via phosphate antiport, periplasmatic
   L-Fucose 1-phosphate [periplasm] + 2 phosphate [cytosol] ⇌ L-Fucose 1-phosphate [cytosol] + 2 phosphate [periplasm]

524. Fumarate diffusion extracellular to periplasm
   Fumarate [extracellular space] ⇌ Fumarate [periplasm]

525. Fumarate transport via proton symport (2 H), periplasmatic
   Fumarate [periplasm] + 2 H+ [periplasm] → Fumarate [cytosol] + 2 H+ [cytosol]

526. Fumarate transport via diffusion, periplasmatic
   Fumarate [cytosol] ⇌ Fumarate [periplasm]

527. fumarate irreversible transport via symport, periplasmatic
   Fumarate [periplasm] + H+ [periplasm] → Fumarate [cytosol] + H+ [cytosol]

528. fluvstatin-glucuronide diffusion extracellular to periplasm
   fluvstatin-glucuronide [extracellular space] ⇌ fluvstatin-glucuronide [periplasm]

529. Glucuronate transport in via proton symport fluvstatin-glucuronide, periplasmatic
   fluvstatin-glucuronide [periplasm] + H+ [periplasm] → fluvstatin-glucuronide [cytosol] + H+ [cytosol]

530. des-isopropyl-dihydro-fluvastatin-tetranor-glucuronide diffusion extracellular to periplasm
   des-isopropyl-dihydro-fluvastatin-tetranor-glucuronide [extracellular space] ⇌ des-isopropyl-dihydro-fluvastatin-tetranor-glucuronide [periplasm]

531. Glucuronate transport in via proton symport des-isopropyl-dihydro-fluvastatin-tetranor-glucuronide, periplasmatic
   des-isopropyl-dihydro-fluvastatin-tetranor-glucuronide [periplasm] + H+ [periplasm] → des-isopropyl-dihydro-fluvastatin-tetranor-glucuronide [cytosol] + H+ [cytosol]

532. beta-glucuronidase reaction product export des-isopropyl-dihydro-fluvastatin-tetranor, periplasmatic
   des-isopropyl-dihydro-fluvastatin-tetranor [cytosol] → des-isopropyl-dihydro-fluvastatin-tetranor [periplasm]

533. des-isopropyl-dihydro-fluvastatin-tetranor diffusion extracellular to periplasm
   des-isopropyl-dihydro-fluvastatin-tetranor [extracellular space] ⇌ des-isopropyl-dihydro-fluvastatin-tetranor [periplasm]

534. beta-glucuronidase reaction product export fluvastatin, periplasmatic
   fluvastatin [cytosol] → fluvastatin [periplasm]

535. fluvastatin diffusion extracellular to periplasm
   fluvastatin [extracellular space] ⇌ fluvastatin [periplasm]

536. D-Glucose 6-phosphate diffusion extracellular to periplasm
   D-Glucose 6-phosphate [extracellular space] ⇌ D-Glucose 6-phosphate [periplasm]

537. Glucose-6-phosphate transport via phosphate antiport, periplasmatic
   D-Glucose 6-phosphate [periplasm] + 2 phosphate [cytosol] → D-Glucose 6-phosphate [cytosol] + 2 phosphate [periplasm]

538. D-Galactonate diffusion extracellular to periplasm
   D-Galactonate [extracellular space] ⇌ D-Galactonate [periplasm]

539. D-galactonate transport via proton symport, reversible, periplasmatic
   D-Galactonate [periplasm] + H+ [periplasm] ⇌ D-Galactonate [cytosol] + H+ [cytosol]

540. D-Galactarate diffusion extracellular to periplasm
   D-Galactarate [extracellular space] ⇌ D-Galactarate [periplasm]

541. galactarate transport in via proton symport, periplasmatic
   D-Galactarate [periplasm] + H+ [periplasm] ⇌ D-Galactarate [cytosol] + H+ [cytosol]

542. galactitol diffusion extracellular to periplasm
   galactitol [extracellular space] ⇌ galactitol [periplasm]

543. Galactitol transport via PEP:Pyr PTS, periplasmatic
   galactitol [periplasm] + Phosphoenolpyruvate [cytosol] → Galactitol 1-phosphate [cytosol] + Pyruvate [cytosol]

544. galacturonate transport in via proton symport, periplasmatic
   D-Galacturonate [cytosol] + H+ [cytosol] ⇌ D-Galacturonate [periplasm] + H+ [periplasm]

545. D-Galacturonate diffusion extracellular to periplasm
   D-Galacturonate [extracellular space] ⇌ D-Galacturonate [periplasm]

546. D-Galactose diffusion extracellular to periplasm
   D-Galactose [extracellular space] ⇌ D-Galactose [periplasm]

547. D-galactose transport via ABC system, periplasmatic, EC 3.6.3.17
   ATP [cytosol] + D-Galactose [periplasm] + H2O [cytosol] → ADP [cytosol] + D-Galactose [cytosol] + H+ [cytosol] + phosphate [cytosol]

548. Galactose Transport (Uniport), periplasmatic
   D-Galactose [periplasm] ⇌ D-Galactose [cytosol]

549. D-Galactose Transport via Proton Symport, periplasmatic
   D-Galactose [periplasm] + 2 H+ [periplasm] → D-Galactose [cytosol] + 2 H+ [cytosol]

550. D-Glucosamine diffusion extracellular to periplasm
   D-Glucosamine [extracellular space] ⇌ D-Glucosamine [periplasm]

551. D-glucosamine transport via PEP:Pyr PTS, periplasmatic
   D-Glucosamine [periplasm] + Phosphoenolpyruvate [cytosol] → D-Glucosamine 6-phosphate [cytosol] + Pyruvate [cytosol]

552. gamma-butyrobetaine transport, periplasmatic
   gamma-butyrobetaine [cytosol] → gamma-butyrobetaine [periplasm]

553. Glycocholate diffusion extracellular to periplasm
   glycocholate [extracellular space] ⇌ glycocholate [periplasm]

554. glucuronide-conjugate of 3-methoxy-acetaminophen diffusion extracellular to periplasm
   glucuronide-conjugate of 3-methoxy-acetaminophen [extracellular space] ⇌ glucuronide-conjugate of 3-methoxy-acetaminophen [periplasm]

555. Glucuronate transport in via proton symport glucuronide-conjugate of 3-methoxy-acetaminophen, periplasmatic
   glucuronide-conjugate of 3-methoxy-acetaminophen [periplasm] + H+ [periplasm] → glucuronide-conjugate of 3-methoxy-acetaminophen [cytosol] + H+ [cytosol]

556. D-gluconate diffusion extracellular to periplasm
   D-gluconate [extracellular space] ⇌ D-gluconate [periplasm]

557. D-gluconate transport via proton symport, reversible, periplasmatic
   D-gluconate [periplasm] + H+ [periplasm] ⇌ D-gluconate [cytosol] + H+ [cytosol]

558. D-glucarate(2-) diffusion extracellular to periplasm
   D-glucarate(2-) [extracellular space] ⇌ D-glucarate(2-) [periplasm]

559. glucarate transport in via proton symport, periplasmatic
   D-glucarate(2-) [periplasm] + H+ [periplasm] ⇌ D-glucarate(2-) [cytosol] + H+ [cytosol]

560. D-glucuronate diffusion extracellular to periplasm
   D-glucuronate [extracellular space] ⇌ D-glucuronate [periplasm]

561. glucuronate transport in via proton symport, periplasmatic
   D-glucuronate [periplasm] + H+ [periplasm] ⇌ D-glucuronate [cytosol] + H+ [cytosol]

562. D-glucose diffusion extracellular to periplasm
   D-glucose [extracellular space] ⇌ D-glucose [periplasm]

563. D-glucose transport via ABC system, periplasmatic, EC 3.6.3.17
   ATP [cytosol] + D-glucose [periplasm] + H2O [cytosol] → ADP [cytosol] + D-glucose [cytosol] + H+ [cytosol] + phosphate [cytosol]

564. D-glucose transport via PEP:Pyr PTS, periplasmatic
   D-glucose [periplasm] + Phosphoenolpyruvate [cytosol] → D-Glucose 6-phosphate [cytosol] + Pyruvate [cytosol]

565. L-glutamine diffusion extracellular to periplasm
   L-glutamine [extracellular space] ⇌ L-glutamine [periplasm]

566. L-glutamine transport via ABC system, periplasmatic, EC 3.6.3.21
   ATP [cytosol] + L-glutamine [periplasm] + H2O [cytosol] → ADP [cytosol] + L-glutamine [cytosol] + H+ [cytosol] + phosphate [cytosol]

567. L-glutamine reversible transport via proton symport, periplasmatic
   L-glutamine [periplasm] + H+ [periplasm] ⇌ L-glutamine [cytosol] + H+ [cytosol]

568. Galantamine Glucuronide diffusion extracellular to periplasm
   Galantamine Glucuronide [extracellular space] ⇌ Galantamine Glucuronide [periplasm]

569. Glucuronate transport in via proton symport Galantamine Glucuronide, periplasmatic
   Galantamine Glucuronide [periplasm] + H+ [periplasm] → Galantamine Glucuronide [cytosol] + H+ [cytosol]

570. beta-glucuronidase reaction product export Galantamine, periplasmatic
   Galantamine [cytosol] → Galantamine [periplasm]

571. Galantamine diffusion extracellular to periplasm
   Galantamine [extracellular space] ⇌ Galantamine [periplasm]

572. L-glutamate diffusion extracellular to periplasm
   L-glutamate [extracellular space] ⇌ L-glutamate [periplasm]

573. L-glutamate transport via ABC system, periplasmatic, EC 3.6.3.21
   ATP [cytosol] + L-glutamate [periplasm] + H2O [cytosol] → ADP [cytosol] + L-glutamate [cytosol] + H+ [cytosol] + phosphate [cytosol]

574. L-glutamate transport in via proton symport, periplasmatic
   L-glutamate [periplasm] + H+ [periplasm] → L-glutamate [cytosol] + H+ [cytosol]

575. Major Facilitator (Mfs) Tcdb:2.A.18.6.3, periplasmatic
   L-glutamate [periplasm] + Sodium [periplasm] → L-glutamate [cytosol] + Sodium [cytosol]

576. Glycyl-L-asparagine diffusion extracellular to periplasm
   Glycyl-L-asparagine [extracellular space] ⇌ Glycyl-L-asparagine [periplasm]

577. Glycyl-L-asparagine transport via ABC system, periplasmatic
   ATP [cytosol] + Glycyl-L-asparagine [periplasm] + H2O [cytosol] → ADP [cytosol] + Glycyl-L-asparagine [cytosol] + H+ [cytosol] + phosphate [cytosol]

578. Glycyl-L-aspartate diffusion extracellular to periplasm
   Glycyl-L-aspartate [extracellular space] ⇌ Glycyl-L-aspartate [periplasm]

579. Glycyl-L-aspartate transport via ABC system, periplasmatic
   ATP [cytosol] + Glycyl-L-aspartate [periplasm] + H2O [cytosol] → ADP [cytosol] + Glycyl-L-aspartate [cytosol] + H+ [cytosol] + phosphate [cytosol]

580. glycine betaine diffusion extracellular to periplasm
   glycine betaine [extracellular space] ⇌ glycine betaine [periplasm]

581. Glycine betaine transport via ABC system, periplasmatic
   ATP [cytosol] + glycine betaine [periplasm] + H2O [cytosol] → ADP [cytosol] + glycine betaine [cytosol] + H+ [cytosol] + phosphate [cytosol]

582. Glycine betaine transport via proton symport, reversible, periplasmatic
   glycine betaine [periplasm] + H+ [periplasm] ⇌ glycine betaine [cytosol] + H+ [cytosol]

583. Glycerol 3-phosphate diffusion extracellular to periplasm
   Glycerol 3-phosphate [extracellular space] ⇌ Glycerol 3-phosphate [periplasm]

584. sn-Glycerol 3-phosphate transport via ABC system, periplasmatic, EC 3.6.3.20
   ATP [cytosol] + Glycerol 3-phosphate [periplasm] + H2O [cytosol] → ADP [cytosol] + Glycerol 3-phosphate [cytosol] + H+ [cytosol] + phosphate [cytosol]

585. glycerol-3-phosphate transport in via proton symport irreversible, periplasmatic
   Glycerol 3-phosphate [periplasm] + H+ [periplasm] → Glycerol 3-phosphate [cytosol] + H+ [cytosol]

586. glycolate diffusion extracellular to periplasm
   glycolate [extracellular space] ⇌ glycolate [periplasm]

587. glycolate transport via proton symport, reversible, periplasmatic
   glycolate [periplasm] + H+ [periplasm] ⇌ glycolate [cytosol] + H+ [cytosol]

588. Gly-Cys diffusion extracellular to periplasm
   Gly-Cys [extracellular space] ⇌ Gly-Cys [periplasm]

589. Gly-Cys ABC transporter, periplasmatic
   ATP [cytosol] + Gly-Cys [periplasm] + H2O [cytosol] → ADP [cytosol] + Gly-Cys [cytosol] + H+ [cytosol] + phosphate [cytosol]

590. Glycerol diffusion extracellular to periplasm
   Glycerol [extracellular space] ⇌ Glycerol [periplasm]

591. Glycerol Transport via Channel, periplasmatic
   Glycerol [cytosol] ⇌ Glycerol [periplasm]

592. Glycyl-L-glutamine diffusion extracellular to periplasm
   Glycyl-L-glutamine [extracellular space] ⇌ Glycyl-L-glutamine [periplasm]

593. Glycyl-L-glutamine transport via ABC system, periplasmatic
   ATP [cytosol] + Glycyl-L-glutamine [periplasm] + H2O [cytosol] → ADP [cytosol] + Glycyl-L-glutamine [cytosol] + H+ [cytosol] + phosphate [cytosol]

594. Glycyl-L-glutamate diffusion extracellular to periplasm
   Glycyl-L-glutamate [extracellular space] ⇌ Glycyl-L-glutamate [periplasm]

595. Glycyl-L-glutamate transport via ABC system, periplasmatic
   ATP [cytosol] + Glycyl-L-glutamate [periplasm] + H2O [cytosol] → ADP [cytosol] + Glycyl-L-glutamate [cytosol] + H+ [cytosol] + phosphate [cytosol]

596. Glycylleucine diffusion extracellular to periplasm
   Glycylleucine [extracellular space] ⇌ Glycylleucine [periplasm]

597. Transport of Glycylleucine by the Apical Pept1 Amino Acid Transporters, periplasmatic
   Glycylleucine [periplasm] + H+ [periplasm] → Glycylleucine [cytosol] + H+ [cytosol]

598. Glycyl-L-methionine diffusion extracellular to periplasm
   Glycyl-L-methionine [extracellular space] ⇌ Glycyl-L-methionine [periplasm]

599. Glycyl-L-methionine transport via ABC system, periplasmatic
   ATP [cytosol] + Glycyl-L-methionine [periplasm] + H2O [cytosol] → ADP [cytosol] + Glycyl-L-methionine [cytosol] + H+ [cytosol] + phosphate [cytosol]

600. Glycylphenylalanine diffusion extracellular to periplasm
   Glycylphenylalanine [extracellular space] ⇌ Glycylphenylalanine [periplasm]

601. Glycyl-L-phenylalanine transport via ABC system, periplasmatic
   ATP [cytosol] + Glycylphenylalanine [periplasm] + H2O [cytosol] → ADP [cytosol] + Glycylphenylalanine [cytosol] + H+ [cytosol] + phosphate [cytosol]

602. Glycylproline diffusion extracellular to periplasm
   Glycylproline [extracellular space] ⇌ Glycylproline [periplasm]

603. Glycyl-L-proline transport via ABC system, periplasmatic
   ATP [cytosol] + Glycylproline [periplasm] + H2O [cytosol] → ADP [cytosol] + Glycylproline [cytosol] + H+ [cytosol] + phosphate [cytosol]

604. Glycyl-L-tyrosine diffusion extracellular to periplasm
   Glycyl-L-tyrosine [extracellular space] ⇌ Glycyl-L-tyrosine [periplasm]

605. Glycyl-L-tyrosine transport via ABC system, periplasmatic
   ATP [cytosol] + Glycyl-L-tyrosine [periplasm] + H2O [cytosol] → ADP [cytosol] + Glycyl-L-tyrosine [cytosol] + H+ [cytosol] + phosphate [cytosol]

606. Glycine diffusion extracellular to periplasm
   Glycine [extracellular space] ⇌ Glycine [periplasm]

607. Glycine Reversible Transport via Proton Symport, periplasmatic
   Glycine [periplasm] + H+ [periplasm] ⇌ Glycine [cytosol] + H+ [cytosol]

608. Gemfibrozil 1-O-Beta-Glucuronide diffusion extracellular to periplasm
   Gemfibrozil 1-O-Beta-Glucuronide [extracellular space] ⇌ Gemfibrozil 1-O-Beta-Glucuronide [periplasm]

609. Glucuronate transport in via proton symport Gemfibrozil 1-O-Beta-Glucuronide, periplasmatic
   Gemfibrozil 1-O-Beta-Glucuronide [periplasm] + H+ [periplasm] → Gemfibrozil 1-O-Beta-Glucuronide [cytosol] + H+ [cytosol]

610. M3 Glucuronide diffusion extracellular to periplasm
   M3 Glucuronide [extracellular space] ⇌ M3 Glucuronide [periplasm]

611. Glucuronate transport in via proton symport M3 Glucuronide, periplasmatic
   M3 Glucuronide [periplasm] + H+ [periplasm] → M3 Glucuronide [cytosol] + H+ [cytosol]

612. beta-glucuronidase reaction product export Gemfibrozil M3 (Benzoic Acid Metabolite), periplasmatic
   Gemfibrozil M3 (Benzoic Acid Metabolite) [cytosol] → Gemfibrozil M3 (Benzoic Acid Metabolite) [periplasm]

613. Gemfibrozil M3 (Benzoic Acid Metabolite) diffusion extracellular to periplasm
   Gemfibrozil M3 (Benzoic Acid Metabolite) [extracellular space] ⇌ Gemfibrozil M3 (Benzoic Acid Metabolite) [periplasm]

614. M2 Glucuronide diffusion extracellular to periplasm
   M2 Glucuronide [extracellular space] ⇌ M2 Glucuronide [periplasm]

615. Glucuronate transport in via proton symport M2 Glucuronide, periplasmatic
   M2 Glucuronide [periplasm] + H+ [periplasm] → M2 Glucuronide [cytosol] + H+ [cytosol]

616. beta-glucuronidase reaction product export Gemfibrozil M2 (Benzyl Alcohol Metabolite), periplasmatic
   Gemfibrozil M2 (Benzyl Alcohol Metabolite) [cytosol] → Gemfibrozil M2 (Benzyl Alcohol Metabolite) [periplasm]

617. Gemfibrozil M2 (Benzyl Alcohol Metabolite) diffusion extracellular to periplasm
   Gemfibrozil M2 (Benzyl Alcohol Metabolite) [extracellular space] ⇌ Gemfibrozil M2 (Benzyl Alcohol Metabolite) [periplasm]

618. M1 Glucuronide diffusion extracellular to periplasm
   M1 Glucuronide [extracellular space] ⇌ M1 Glucuronide [periplasm]

619. Glucuronate transport in via proton symport M1 Glucuronide, periplasmatic
   M1 Glucuronide [periplasm] + H+ [periplasm] → M1 Glucuronide [cytosol] + H+ [cytosol]

620. beta-glucuronidase reaction product export Gemfibrozil M1 (4-Ring Hydroxylated Metabolite), periplasmatic
   Gemfibrozil M1 (4-Ring Hydroxylated Metabolite) [cytosol] → Gemfibrozil M1 (4-Ring Hydroxylated Metabolite) [periplasm]

621. Gemfibrozil M1 (4-Ring Hydroxylated Metabolite) diffusion extracellular to periplasm
   Gemfibrozil M1 (4-Ring Hydroxylated Metabolite) [extracellular space] ⇌ Gemfibrozil M1 (4-Ring Hydroxylated Metabolite) [periplasm]

622. beta-glucuronidase reaction product export Gemfibrozil, periplasmatic
   Gemfibrozil [cytosol] → Gemfibrozil [periplasm]

623. Gemfibrozil diffusion extracellular to periplasm
   Gemfibrozil [extracellular space] ⇌ Gemfibrozil [periplasm]

624. Guanosine diffusion extracellular to periplasm
   Guanosine [extracellular space] ⇌ Guanosine [periplasm]

625. Guanosine Transport in via Proton Symport Reversible, periplasmatic
   Guanosine [periplasm] + H+ [periplasm] ⇌ Guanosine [cytosol] + H+ [cytosol]

626. glucuronide-thiomethyl-acetaminophen conjugate diffusion extracellular to periplasm
   glucuronide-thiomethyl-acetaminophen conjugate [extracellular space] ⇌ glucuronide-thiomethyl-acetaminophen conjugate [periplasm]

627. Glucuronate transport in via proton symport glucuronide-thiomethyl-acetaminophen conjugate, periplasmatic
   glucuronide-thiomethyl-acetaminophen conjugate [periplasm] + H+ [periplasm] → glucuronide-thiomethyl-acetaminophen conjugate [cytosol] + H+ [cytosol]

628. Water diffusion extracellular to periplasm
   H2O [extracellular space] ⇌ H2O [periplasm]

629. H2O Transport via Diffusion, periplasmatic
   H2O [periplasm] ⇌ H2O [cytosol]

630. hydrogen transport, periplasmatic
   Hydrogen [cytosol] ⇌ Hydrogen [periplasm]

631. Hydrogen diffusion extracellular to periplasm
   Hydrogen [extracellular space] ⇌ Hydrogen [periplasm]

632. Hexadecanoate (n-C16:0) diffusion extracellular to periplasm
   Hexadecanoate (n-C16:0) [extracellular space] ⇌ Hexadecanoate (n-C16:0) [periplasm]

633. Hexadecanoate transport via proton symport, periplasmatic
   H+ [periplasm] + Hexadecanoate (n-C16:0) [periplasm] → H+ [cytosol] + Hexadecanoate (n-C16:0) [cytosol]

634. hexanesulfonate diffusion extracellular to periplasm
   hexanesulfonate [extracellular space] ⇌ hexanesulfonate [periplasm]

635. hexanesulfonate transport via ABC system, periplasmatic
   ATP [cytosol] + H2O [cytosol] + hexanesulfonate [periplasm] → ADP [cytosol] + H+ [cytosol] + hexanesulfonate [cytosol] + phosphate [cytosol]

636. Mercury (Hg+2) ABC transporter, periplasmatic
   ATP [cytosol] + H2O [cytosol] + Hg2+ [cytosol] → ADP [cytosol] + H+ [cytosol] + Hg2+ [periplasm] + phosphate [cytosol]

637. Hg2+ diffusion extracellular to periplasm
   Hg2+ [extracellular space] ⇌ Hg2+ [periplasm]

638. L-histidine diffusion extracellular to periplasm
   L-histidine [extracellular space] ⇌ L-histidine [periplasm]

639. Transport of L-Histidine by Y+ Transporter, periplasmatic
   L-histidine [cytosol] ⇌ L-histidine [periplasm]

640. L-histidine transport via ABC system, periplasmatic, EC 3.6.3.21
   ATP [cytosol] + H2O [cytosol] + L-histidine [periplasm] → ADP [cytosol] + H+ [cytosol] + L-histidine [cytosol] + phosphate [cytosol]

641. L histidine transport in via proton symport, periplasmatic
   H+ [periplasm] + L-histidine [periplasm] → H+ [cytosol] + L-histidine [cytosol]

642. Hesperetin 3,7-Diglucuronide diffusion extracellular to periplasm
   Hesperetin 3,7-Diglucuronide [extracellular space] ⇌ Hesperetin 3,7-Diglucuronide [periplasm]

643. Glucuronate transport in via proton symport Hesperetin 3 7-Diglucuronide, periplasmatic
   H+ [periplasm] + Hesperetin 3,7-Diglucuronide [periplasm] → H+ [cytosol] + Hesperetin 3,7-Diglucuronide [cytosol]

644. Hesperetin 3-O-Glucuronide 7-Sulfate diffusion extracellular to periplasm
   Hesperetin 3-O-Glucuronide 7-Sulfate [extracellular space] ⇌ Hesperetin 3-O-Glucuronide 7-Sulfate [periplasm]

645. Glucuronate transport in via proton symport Hesperetin 3-O-Glucuronide 7-Sulfate, periplasmatic
   H+ [periplasm] + Hesperetin 3-O-Glucuronide 7-Sulfate [periplasm] → H+ [cytosol] + Hesperetin 3-O-Glucuronide 7-Sulfate [cytosol]

646. Hesperetin 3-O-Glucuronide (Aglycone Of Hesperidin) diffusion extracellular to periplasm
   Hesperetin 3-O-Glucuronide (Aglycone Of Hesperidin) [extracellular space] ⇌ Hesperetin 3-O-Glucuronide (Aglycone Of Hesperidin) [periplasm]

647. Glucuronate transport in via proton symport Hesperetin 3-O-Glucuronide (Aglycone Of Hesperidin), periplasmatic
   H+ [periplasm] + Hesperetin 3-O-Glucuronide (Aglycone Of Hesperidin) [periplasm] → H+ [cytosol] + Hesperetin 3-O-Glucuronide (Aglycone Of Hesperidin) [cytosol]

648. beta-glucuronidase reaction product export Hesperetin 3-O-Glucuronide (Aglycone Of Hesperidin), periplasmatic
   Hesperetin 3-O-Glucuronide (Aglycone Of Hesperidin) [cytosol] → Hesperetin 3-O-Glucuronide (Aglycone Of Hesperidin) [periplasm]

649. beta-glucuronidase reaction product export Hesperetin 3-O-Sulfate, periplasmatic
   Hesperetin 3-O-Sulfate [cytosol] → Hesperetin 3-O-Sulfate [periplasm]

650. Hesperetin 3-O-Sulfate diffusion extracellular to periplasm
   Hesperetin 3-O-Sulfate [extracellular space] ⇌ Hesperetin 3-O-Sulfate [periplasm]

651. Hesperetin 7-O-Glucuronide 3-Sulfate diffusion extracellular to periplasm
   Hesperetin 7-O-Glucuronide 3-Sulfate [extracellular space] ⇌ Hesperetin 7-O-Glucuronide 3-Sulfate [periplasm]

652. Glucuronate transport in via proton symport Hesperetin 7-O-Glucuronide 3-Sulfate, periplasmatic
   H+ [periplasm] + Hesperetin 7-O-Glucuronide 3-Sulfate [periplasm] → H+ [cytosol] + Hesperetin 7-O-Glucuronide 3-Sulfate [cytosol]

653. Hesperetin 7-O-Glucuronide (Aglycone Of Hesperidin) diffusion extracellular to periplasm
   Hesperetin 7-O-Glucuronide (Aglycone Of Hesperidin) [extracellular space] ⇌ Hesperetin 7-O-Glucuronide (Aglycone Of Hesperidin) [periplasm]

654. Glucuronate transport in via proton symport Hesperetin 7-O-Glucuronide (Aglycone Of Hesperidin), periplasmatic
   H+ [periplasm] + Hesperetin 7-O-Glucuronide (Aglycone Of Hesperidin) [periplasm] → H+ [cytosol] + Hesperetin 7-O-Glucuronide (Aglycone Of Hesperidin) [cytosol]

655. beta-glucuronidase reaction product export Hesperetin 7-O-Glucuronide (Aglycone Of Hesperidin), periplasmatic
   Hesperetin 7-O-Glucuronide (Aglycone Of Hesperidin) [cytosol] → Hesperetin 7-O-Glucuronide (Aglycone Of Hesperidin) [periplasm]

656. beta-glucuronidase reaction product export Hesperetin 7-O-Sulfate, periplasmatic
   Hesperetin 7-O-Sulfate [cytosol] → Hesperetin 7-O-Sulfate [periplasm]

657. Hesperetin 7-O-Sulfate diffusion extracellular to periplasm
   Hesperetin 7-O-Sulfate [extracellular space] ⇌ Hesperetin 7-O-Sulfate [periplasm]

658. beta-glucuronidase reaction product export Hesperetin, periplasmatic
   Hesperetin [cytosol] → Hesperetin [periplasm]

659. Hesperetin diffusion extracellular to periplasm
   Hesperetin [extracellular space] ⇌ Hesperetin [periplasm]

660. Hypoxanthine diffusion extracellular to periplasm
   Hypoxanthine [extracellular space] ⇌ Hypoxanthine [periplasm]

661. Hypoxanthine transport irreversible, periplasmatic
   Hypoxanthine [periplasm] → Hypoxanthine [cytosol]

662. proton diffusion extracellular to periplasm
   H+ [extracellular space] ⇌ H+ [periplasm]

663. ibuprofen acyl glucuronide diffusion extracellular to periplasm
   ibuprofen acyl glucuronide [extracellular space] ⇌ ibuprofen acyl glucuronide [periplasm]

664. Glucuronate transport in via proton symport ibuprofen acyl glucuronide, periplasmatic
   H+ [periplasm] + ibuprofen acyl glucuronide [periplasm] → H+ [cytosol] + ibuprofen acyl glucuronide [cytosol]

665. beta-glucuronidase reaction product export ibuprofen-S, periplasmatic
   ibuprofen-S [cytosol] → ibuprofen-S [periplasm]

666. ibuprofen-S diffusion extracellular to periplasm
   ibuprofen-S [extracellular space] ⇌ ibuprofen-S [periplasm]

667. L-Idonate diffusion extracellular to periplasm
   L-Idonate [extracellular space] ⇌ L-Idonate [periplasm]

668. L-idonate transport via proton symport, reversible, periplasmatic, EC 3.6.3
   H+ [periplasm] + L-Idonate [periplasm] ⇌ H+ [cytosol] + L-Idonate [cytosol]

669. L-isoleucine diffusion extracellular to periplasm
   L-isoleucine [extracellular space] ⇌ L-isoleucine [periplasm]

670. L-isoleucine transport via ABC system, periplasmatic
   ATP [cytosol] + H2O [cytosol] + L-isoleucine [periplasm] → ADP [cytosol] + H+ [cytosol] + L-isoleucine [cytosol] + phosphate [cytosol]

671. L-isoleucine reversible transport via proton symport, periplasmatic
   H+ [periplasm] + L-isoleucine [periplasm] ⇌ H+ [cytosol] + L-isoleucine [cytosol]

672. Indomethacin Glucuronide diffusion extracellular to periplasm
   Indomethacin Glucuronide [extracellular space] ⇌ Indomethacin Glucuronide [periplasm]

673. Glucuronate transport in via proton symport Indomethacin Glucuronide, periplasmatic
   H+ [periplasm] + Indomethacin Glucuronide [periplasm] → H+ [cytosol] + Indomethacin Glucuronide [cytosol]

674. beta-glucuronidase reaction product export Indomethacin, periplasmatic
   Indomethacin [cytosol] → Indomethacin [periplasm]

675. Indomethacin diffusion extracellular to periplasm
   Indomethacin [extracellular space] ⇌ Indomethacin [periplasm]

676. indole-3-acetate diffusion extracellular to periplasm
   indole-3-acetate [extracellular space] ⇌ indole-3-acetate [periplasm]

677. Indole-3-acetate transport in via proton symport reversible, periplasmatic
   H+ [periplasm] + indole-3-acetate [periplasm] ⇌ H+ [cytosol] + indole-3-acetate [cytosol]

678. Indole diffusion extracellular to periplasm
   Indole [extracellular space] ⇌ Indole [periplasm]

679. Indole transport via proton symport, reversible, periplasmatic
   H+ [periplasm] + Indole [periplasm] ⇌ H+ [cytosol] + Indole [cytosol]

680. Inosine diffusion extracellular to periplasm
   Inosine [extracellular space] ⇌ Inosine [periplasm]

681. Inosine Transport in via Proton Symport, Reversible, periplasmatic
   H+ [periplasm] + Inosine [periplasm] ⇌ H+ [cytosol] + Inosine [cytosol]

682. Indanyl Glucuronide M1 diffusion extracellular to periplasm
   Indanyl Glucuronide M1 [extracellular space] ⇌ Indanyl Glucuronide M1 [periplasm]

683. Glucuronate transport in via proton symport Indanyl Glucuronide M1, periplasmatic
   H+ [periplasm] + Indanyl Glucuronide M1 [periplasm] → H+ [cytosol] + Indanyl Glucuronide M1 [cytosol]

684. beta-glucuronidase reaction product export Indinavir, periplasmatic
   Indinavir [cytosol] → Indinavir [periplasm]

685. Indinavir diffusion extracellular to periplasm
   Indinavir [extracellular space] ⇌ Indinavir [periplasm]

686. Isethionic acid diffusion extracellular to periplasm
   Isethionic acid [extracellular space] ⇌ Isethionic acid [periplasm]

687. isethionate transport via ABC system, periplasmatic
   ATP [cytosol] + H2O [cytosol] + Isethionic acid [periplasm] → ADP [cytosol] + H+ [cytosol] + Isethionic acid [cytosol] + phosphate [cytosol]

688. Isoniazid diffusion extracellular to periplasm
   Isoniazid [extracellular space] ⇌ Isoniazid [periplasm]

689. Isoniazid permease, periplasmatic
   Isoniazid [periplasm] ⇌ Isoniazid [cytosol]

690. Isosorbide 5-Mononitrate 2-Beta-D-Glucuronide diffusion extracellular to periplasm
   Isosorbide 5-Mononitrate 2-Beta-D-Glucuronide [extracellular space] ⇌ Isosorbide 5-Mononitrate 2-Beta-D-Glucuronide [periplasm]

691. Glucuronate transport in via proton symport Isosorbide 5-Mononitrate 2-Beta-D-Glucuronide, periplasmatic
   H+ [periplasm] + Isosorbide 5-Mononitrate 2-Beta-D-Glucuronide [periplasm] → H+ [cytosol] + Isosorbide 5-Mononitrate 2-Beta-D-Glucuronide [cytosol]

692. beta-glucuronidase reaction product export Isosorbide 5-Mononitrate, periplasmatic
   Isosorbide 5-Mononitrate [cytosol] → Isosorbide 5-Mononitrate [periplasm]